One subsystem of SRR9206149.asm1 (Gibbons-Lab/2021_microbiome_course_data), a genome-scale metabolic model of an organism or community that the file does not name: 138 reactions and 92 genes.
The model file names no subsystems; reactions are grouped by the subsystem or pathway that their identifiers have in BiGG, VMH, KEGG or MetaCyc, so a group may be only a fragment of its pathway.

reaction | equation | compartment | EC | gene rule | PMID
2 Phosphoglycolate transport inout via proton symport | 2-Phosphoglycolate [extracellular space] + H+ [extracellular space] <=> 2-Phosphoglycolate [cytosol] + H+ [cytosol] | several | - | - | -
3  AMP transport inout via proton symport | 3 AMP [extracellular space] + H+ [extracellular space] => 3 AMP [cytosol] + H+ [cytosol] | several | - | - | -
3  CMP transport in via proton symport | 3 CMP [extracellular space] + H+ [extracellular space] => 3 CMP [cytosol] + H+ [cytosol] | several | - | - | -
3 methylbutanoic acid transport H symport | 3 methylbutanoic acid [cytosol] + H+ [cytosol] <=> 3 methylbutanoic acid [extracellular space] + H+ [extracellular space] | several | - | - | -
3  UMP transport in via proton symport | 3 UMP [extracellular space] + H+ [extracellular space] => 3 UMP [cytosol] + H+ [cytosol] | several | - | - | -
MNXR68734 | 4-Hydroxy-benzyl alcohol [extracellular space] <=> 4-Hydroxy-benzyl alcohol [cytosol] | several | - | - | -
Trans-4-Hydroxy-L-proline transport (transport mechanism unknown - evidence from biolog data) | Trans 4 Hydroxy L proline [extracellular space] <=> Trans 4 Hydroxy L proline [cytosol] | several | - | - | -
5 Methylthio D ribose transport inout via proton symport | 5-Methylthio-D-ribose [extracellular space] + H+ [extracellular space] => 5-Methylthio-D-ribose [cytosol] + H+ [cytosol] | several | - | - | -
L-alanine transport via ABC system | L-Alanine [extracellular space] + ATP [cytosol] + H2O [cytosol] => ADP [cytosol] + L-Alanine [cytosol] + H+ [cytosol] + Phosphate [cytosol] | several | - | k141_109_137 or k141_38_14 or k141_64_208 or k141_9_115 | -
L-arabinose transport via proton symport | L-Arabinose [extracellular space] + H+ [extracellular space] => L-Arabinose [cytosol] + H+ [cytosol] | several | - | k141_86_66 | -
L asparagine reversible transport via proton symport | L-Asparagine [extracellular space] + H+ [extracellular space] => L-Asparagine [cytosol] + H+ [cytosol] | several | - | k141_62_7 | -
Arsenite transport via diffusion (extracellular to cytoplasm) | Arsenite [cytosol] <=> Arsenite [extracellular space] | several | - | - | -
L-aspartate transport via ABC system | L-Aspartate [extracellular space] + ATP [cytosol] + H2O [cytosol] => ADP [cytosol] + L-Aspartate [cytosol] + H+ [cytosol] + Phosphate [cytosol] | several | 3.6.3.21 | k141_109_137 or k141_121_56 or k141_38_14 or k141_64_208 or k141_9_113 | -
L aspartate reversible transport via proton symport | L-Aspartate [extracellular space] + H+ [extracellular space] => L-Aspartate [cytosol] + H+ [cytosol] | several | - | k141_62_7 | -
Biotin ABC transporter | ATP [cytosol] + Biotin [extracellular space] + H2O [cytosol] => ADP [cytosol] + Biotin [cytosol] + H+ [cytosol] + Phosphate [cytosol] | several | - | k141_12_42 | -
Calcium efflux  via ABC system | ATP [cytosol] + Calcium [cytosol] + H2O [cytosol] => ADP [cytosol] + Calcium [extracellular space] + H+ [cytosol] + Phosphate [cytosol] | several | 3.6.3.8 | k141_29_26 | -
Cytochrome c peroxidase | 2 Ferrocytochrome c C42H53FeN8O6S2 [cytosol] + Hydrogen peroxide [periplasm] => 2 Ferricytochrome c C42H52FeN8O6S2 [cytosol] + 2 H2O [periplasm] | several | - | k141_19_50 | -
Cadmium transport out via ABC system | ATP [cytosol] + Cadmium [cytosol] + H2O [cytosol] => ADP [cytosol] + Cadmium [extracellular space] + H+ [cytosol] + Phosphate [cytosol] | several | 3.6.3.3, 3.6.3.46 | k141_83_89 | -
Choline transport via ABC system | ATP [cytosol] + Choline [extracellular space] + H2O [cytosol] => ADP [cytosol] + Choline [cytosol] + H+ [cytosol] + Phosphate [cytosol] | several | - | k141_27_7 or (k141_27_7 and k141_49_135) | -
Choline sulfate transport in via ABC system | ATP [cytosol] + Choline sulfate [extracellular space] + H2O [cytosol] => ADP [cytosol] + Choline sulfate [cytosol] + H+ [cytosol] + Phosphate [cytosol] | several | - | k141_27_7 | -
MNXR1163 | ATP [cytosol] + Chsterol c [extracellular space] + H2O [cytosol] => ADP [cytosol] + Chsterol c [cytosol] + H+ [cytosol] + Phosphate [cytosol] | several | - | k141_9_114 | -
COAt | CoA [extracellular space] <=> CoA [cytosol] | several | - | - | -
L-carnitine transport via ABC system | ATP [cytosol] + L-Carnitine [extracellular space] + H2O [cytosol] => ADP [cytosol] + L-Carnitine [cytosol] + H+ [cytosol] + Phosphate [cytosol] | several | - | k141_27_7 | -
L-cysteine transport via ABC system | ATP [cytosol] + L-Cysteine [extracellular space] + H2O [cytosol] => ADP [cytosol] + L-Cysteine [cytosol] + H+ [cytosol] + Phosphate [cytosol] | several | 3.6.3.21 | k141_109_137 or k141_38_14 or k141_64_208 | -
Major Facilitator(MFS) TCDB:2.A.1.14.6 | Chloride [extracellular space] <=> Chloride [cytosol] | several | - | k141_9_13 | -
D-alanine transport via proton symport | D-Alanine [extracellular space] + H+ [extracellular space] => D-Alanine [cytosol] + H+ [cytosol] | several | - | k141_48_82 | -
Dodecanoate transport via proton symport | Dodecanoate (n-C12:0) [periplasm] + H+ [periplasm] => Dodecanoate (n-C12:0) [cytosol] + H+ [cytosol] | several | - | - | -
5-Deoxy-D-ribose transport by diffusion | 5'-deoxyribose [cytosol] => 5'-deoxyribose [extracellular space] | several | - | - | -
D-serine transport via proton symport | H+ [extracellular space] + D-Serine [extracellular space] => H+ [cytosol] + D-Serine [cytosol] | several | - | k141_48_82 | -
1-deoxy-d-xyluose transport | 1-deoxy-D-xylulose [extracellular space] <=> 1-deoxy-D-xylulose [periplasm] | several | - | - | -
Iron (II) transport via ABC system | ATP [cytosol] + Fe2+ [extracellular space] + H2O [cytosol] => ADP [cytosol] + Fe2+ [cytosol] + H+ [cytosol] + Phosphate [cytosol] | several | - | k141_122_2 or k141_50_10 or k141_91_223 or k141_91_224 or (k141_47_8 and k141_91_224) | -
Iron (III) transport via ABC system | ATP [cytosol] + Iron (Fe3+) [extracellular space] + H2O [cytosol] => ADP [cytosol] + Iron (Fe3+) [cytosol] + H+ [cytosol] + Phosphate [cytosol] | several | 3.6.3.30 | k141_12_27 or k141_47_9 or k141_53_9 or k141_91_223 or k141_91_224 or (k141_47_9 and k141_91_223) or (k141_53_9 and k141_91_223) or (k141_91_223 and k141_91_224) | -
Iron  III  dicitrate transport via ABC system | ATP [cytosol] + 2 Citrate [extracellular space] + Iron (Fe3+) [extracellular space] + H2O [cytosol] => ADP [cytosol] + 2 Citrate [cytosol] + Iron (Fe3+) [cytosol] + H+ [cytosol] + Phosphate [cytosol] | several | - | k141_15_18 or k141_49_90 or k141_53_9 or k141_91_224 or (k141_47_8 and k141_53_9) or (k141_47_8 and k141_91_224) | -
D-fructose transport in via proton symport (periplasm) | D-Fructose [periplasm] + H+ [periplasm] => D-Fructose [cytosol] + H+ [cytosol] | several | - | k141_142_90 | -
D-galactonate transport via proton symport, reversible | D-Galactonate [extracellular space] + H+ [extracellular space] => D-Galactonate [cytosol] + H+ [cytosol] | several | - | k141_112_156 | -
Galactarate transport in via proton symport | D Galactarate [extracellular space] + H+ [extracellular space] => D Galactarate [cytosol] + H+ [cytosol] | several | - | - | -
Galactitol transport via PEP:Pyr PTS | Galactitol [extracellular space] + Phosphoenolpyruvate [cytosol] => Galactitol 1-phosphate [cytosol] + Pyruvate [cytosol] | several | - | k141_154_33 | -
Galactose transport via PTS | D-Galactose [extracellular space] + Phosphoenolpyruvate [cytosol] <=> D-Galactose 6-phosphate [cytosol] + Pyruvate [cytosol] | several | - | - | -
D-galacturonate transport via proton symport, reversible | D-Galacturonate [extracellular space] + H+ [extracellular space] => D-Galacturonate [cytosol] + H+ [cytosol] | several | - | k141_154_36 | -
D galactose transport in via proton symport | D-Galactose [extracellular space] + H+ [extracellular space] => D-Galactose [cytosol] + H+ [cytosol] | several | - | k141_109_104 or k141_109_115 or k141_86_66 | -
D gluconate transport via proton symport | D Gluconate [extracellular space] + H+ [extracellular space] => D Gluconate [cytosol] + H+ [cytosol] | several | - | - | -
D-glucuronate transport via proton symport, reversible | D-Glucuronate [extracellular space] + H+ [extracellular space] => D-Glucuronate [cytosol] + H+ [cytosol] | several | - | k141_154_36 | -
L-glutamine transport via ABC system | ATP [cytosol] + L-Glutamine [extracellular space] + H2O [cytosol] => ADP [cytosol] + L-Glutamine [cytosol] + H+ [cytosol] + Phosphate [cytosol] | several | 3.6.3.21 | k141_109_137 or k141_121_56 or k141_128_113 or k141_38_14 or k141_49_43 or k141_64_208 | -
Glucan transport via ATP transporter | ATP [cytosol] + Beta-1,3/1,4-glucan (Barley, n=6, Glc beta1->3,4 Glc) [extracellular space] + H2O [cytosol] => ADP [cytosol] + Beta-1,3/1,4-glucan (Barley, n=6, Glc beta1->3,4 Glc) [cytosol] + H+ [cytosol] + Phosphate [cytosol] | several | - | - | -
Glucan transport via ATP transporter | ATP [cytosol] + Beta-1,3/1,4-glucan (Barley, n=4, Glc beta1->3,4 Glc) [extracellular space] + H2O [cytosol] => ADP [cytosol] + Beta-1,3/1,4-glucan (Barley, n=4, Glc beta1->3,4 Glc) [cytosol] + H+ [cytosol] + Phosphate [cytosol] | several | - | - | -
L-glutamate transport via ABC system | ATP [cytosol] + L-Glutamate [extracellular space] + H2O [cytosol] => ADP [cytosol] + L-Glutamate [cytosol] + H+ [cytosol] + Phosphate [cytosol] | several | 3.6.3.21 | k141_109_137 or k141_121_56 or k141_128_113 or k141_38_14 or k141_64_208 or k141_9_113 | -
Glycine betaine transport via ABC system | ATP [cytosol] + Glycine betaine [extracellular space] + H2O [cytosol] => ADP [cytosol] + Glycine betaine [cytosol] + H+ [cytosol] + Phosphate [cytosol] | several | - | k141_27_7 or (k141_27_6 and k141_27_7) or (k141_27_7 and k141_49_135) or (k141_27_5 and k141_27_6 and k141_27_7) | -
Glycerol-3-phosphate : phosphate antiporter | Glycerol 3-phosphate [extracellular space] + Phosphate [cytosol] => Glycerol 3-phosphate [cytosol] + Phosphate [extracellular space] | several | - | k141_112_156 | -
Glycine transport via ABC system | ATP [cytosol] + Glycine [periplasm] + H2O [cytosol] => ADP [cytosol] + Glycine [cytosol] + H+ [cytosol] + Phosphate [cytosol] | several | - | k141_121_56 or k141_61_33 | -
Glutathione transport | ATP [cytosol] + Reduced glutathione [extracellular space] + H2O [cytosol] => ADP [cytosol] + Reduced glutathione [cytosol] + H+ [cytosol] + Phosphate [cytosol] | several | - | k141_109_137 or k141_121_56 | -
H2s transport (diffusion) | Hydrogen sulfide [cytosol] <=> Hydrogen sulfide [extracellular space] | several | - | none (spontaneous) | -
Bicarbonate transport via ABC | ATP [cytosol] + H2O [cytosol] + Bicarbonate [extracellular space] => ADP [cytosol] + H+ [cytosol] + Bicarbonate [cytosol] + Phosphate [cytosol] | several | - | k141_49_30 | -
Heme transport via ABC system | ATP [cytosol] + H2O [cytosol] + Protoheme [extracellular space] => ADP [cytosol] + H+ [cytosol] + Protoheme [cytosol] + Phosphate [cytosol] | several | 3.6.3.41 | k141_47_8 | -
THIA Transport | 3-[(3aS,4S,5R,7aS)-5-hydroxy-7a-methyl-1-oxo-octahydro-1H-indene-4-carboxylate [extracellular space] <=> 3-[(3aS,4S,5R,7aS)-5-hydroxy-7a-methyl-1-oxo-octahydro-1H-indene-4-carboxylate [cytosol] | several | - | - | -
L-histidine transport via ABC system | ATP [cytosol] + H2O [cytosol] + L-Histidine [extracellular space] => ADP [cytosol] + H+ [cytosol] + L-Histidine [cytosol] + Phosphate [cytosol] | several | 3.6.3.21 | k141_109_137 or k141_38_14 or k141_64_208 or k141_9_113 | -
Hydroxymethl pyrimidine phosphate ABC transport | 4-Amino-5-hydroxymethyl-2-methylpyrimidine [extracellular space] + ATP [cytosol] + H2O [cytosol] => 4-Amino-5-hydroxymethyl-2-methylpyrimidine [cytosol] + ADP [cytosol] + H+ [cytosol] + Phosphate [cytosol] | several | - | k141_138_7 | -
Na+/succinate symporter | Sodium [extracellular space] + Succinate [extracellular space] => Sodium [cytosol] + Succinate [cytosol] | several | - | k141_75_3 | -
Ydroxyphenylacetate transport in via proton symporter | 4-Hydroxyphenylacetate [extracellular space] + H+ [extracellular space] => 4-Hydroxyphenylacetate [cytosol] + H+ [cytosol] | several | - | - | -
L-isoleucine transport via ABC system | ATP [cytosol] + H2O [cytosol] + L-Isoleucine [extracellular space] => ADP [cytosol] + H+ [cytosol] + L-Isoleucine [cytosol] + Phosphate [cytosol] | several | - | k141_109_137 or k141_38_14 or k141_64_208 or k141_9_115 | -
Inositol transport in via ABC transport | ATP [cytosol] + H2O [cytosol] + Myo-Inositol [extracellular space] => ADP [cytosol] + H+ [cytosol] + Myo-Inositol [cytosol] + Phosphate [cytosol] | several | - | k141_64_257 | -
Inositol transport in via proton symport | H+ [extracellular space] + Myo-Inositol [extracellular space] => H+ [cytosol] + Myo-Inositol [cytosol] | several | - | k141_119_38 or k141_86_66 | -
Cysteate transport via ABC system | L-Cysteate [extracellular space] + ATP [cytosol] + H2O [cytosol] => L-Cysteate [cytosol] + ADP [cytosol] + H+ [cytosol] + Phosphate [cytosol] | several | - | k141_61_86 | -
L-leucine transport via ABC system | ATP [cytosol] + H2O [cytosol] + L-Leucine [extracellular space] => ADP [cytosol] + H+ [cytosol] + L-Leucine [cytosol] + Phosphate [cytosol] | several | - | k141_109_137 or k141_38_14 or k141_64_208 or k141_9_115 | -
Lipoate transport via proton symport | H+ [extracellular space] + Lipoate [extracellular space] => H+ [cytosol] + Lipoate [cytosol] | several | - | k141_38_28 | -
Laminoribiose transport via ABC-transporter | ATP [cytosol] + H2O [cytosol] + Laminaribiose [extracellular space] => ADP [cytosol] + H+ [cytosol] + Laminaribiose [cytosol] + Phosphate [cytosol] | several | - | - | -
D-Malate transport (transport mechanism unknown - evidence from biolog data) | D-Malate [extracellular space] <=> D-Malate [cytosol] | several | - | - | -
L malate reversible transport via proton symport | H+ [extracellular space] + L-Malate [extracellular space] => H+ [cytosol] + L-Malate [cytosol] | several | - | k141_62_7 | -
Namalate symporter | L-Malate [extracellular space] + Sodium [extracellular space] => L-Malate [cytosol] + Sodium [cytosol] | several | - | k141_75_3 | -
Mannotetraose transport via ABC transporter | ATP [cytosol] + H2O [cytosol] + Mannotetraose [extracellular space] => ADP [cytosol] + H+ [cytosol] + Mannotetraose [cytosol] + Phosphate [cytosol] | several | - | - | -
L methionine R oxide transport via ABC system | ATP [cytosol] + H2O [cytosol] + L methionine R oxide [extracellular space] => ADP [cytosol] + H+ [cytosol] + L methionine R oxide [cytosol] + Phosphate [cytosol] | several | - | k141_152_11 or k141_27_7 | -
L methionine S oxide transport via ABC system | ATP [cytosol] + H2O [cytosol] + L Methionine S oxide [extracellular space] => ADP [cytosol] + H+ [cytosol] + L Methionine S oxide [cytosol] + Phosphate [cytosol] | several | - | k141_152_11 or k141_27_7 | -
L-methionine transport via ABC system | ATP [cytosol] + H2O [cytosol] + L-Methionine [extracellular space] => ADP [cytosol] + H+ [cytosol] + L-Methionine [cytosol] + Phosphate [cytosol] | several | - | k141_109_137 or k141_139_24 or k141_152_11 or k141_27_7 or k141_38_14 or k141_49_135 or k141_64_208 | -
Na+/fumarate symporter | Fumarate [extracellular space] + Sodium [extracellular space] => Fumarate [cytosol] + Sodium [cytosol] | several | - | k141_75_3 | -
Methanesulfonate transport via ABC system | ATP [cytosol] + H2O [cytosol] + Methanesulfonate [extracellular space] => ADP [cytosol] + H+ [cytosol] + Methanesulfonate [cytosol] + Phosphate [cytosol] | several | - | k141_61_86 | -
NADH: quinone oxidoreductas, NQR-type | 4 H+ [cytosol] + Sodium [cytosol] + NADH [cytosol] + Ubiquinone-8 [cytosol] => 3 H+ [periplasm] + Sodium [periplasm] + NAD+ [cytosol] + Ubiquinol-8 [cytosol] | several | - | k141_61_117 and k141_61_119 and k141_61_120 and k141_61_121 | -
Potassium/sodium symport system (periplasm) | Potassium [periplasm] + Sodium [periplasm] => Potassium [cytosol] + Sodium [cytosol] | several | - | k141_25_3 | -
Potassium transport via uniport (facilitated diffusion) | Potassium [extracellular space] <=> Potassium [cytosol] | several | - | k141_48_71 | -
NAKtr | Potassium [cytosol] + Sodium [extracellular space] => Potassium [extracellular space] + Sodium [cytosol] | several | - | k141_148_7 | -
Potassium ABC transporter | ATP [cytosol] + H2O [cytosol] + Potassium [extracellular space] => ADP [cytosol] + H+ [cytosol] + Potassium [cytosol] + Phosphate [cytosol] | several | 3.6.3.10, 3.6.3.12 | k141_119_18 or k141_52_1 or k141_52_2 or (k141_52_1 and k141_52_2) or (k141_52_1 and k141_52_2 and k141_52_3) | -
Sodium proton antiporter (H:NA is 2) | 2 H+ [extracellular space] + Sodium [cytosol] => 2 H+ [cytosol] + Sodium [extracellular space] | several | - | k141_146_21 or k141_56_6 or (k141_112_107 and k141_146_21) | -
Ammonia ireversible transport (periplasm) | H+ [periplasm] + Ammonium [periplasm] => H+ [cytosol] + Ammonium [cytosol] | several | - | k141_75_8 | -
OXAt_1 | Oxalate [extracellular space] <=> Oxalate [cytosol] | several | - | - | -
PIMEtr | Pimelate [extracellular space] => Pimelate [cytosol] | several | - | - | -
Phosphate transport via ABC system | ATP [cytosol] + H2O [cytosol] + Phosphate [extracellular space] => ADP [cytosol] + H+ [cytosol] + 2 Phosphate [cytosol] | several | 3.6.3.27 | k141_25_34 or k141_57_14 or k141_57_15 or k141_57_16 or k141_57_17 or (k141_57_14 and k141_57_15) or (k141_57_14 and k141_57_16) or (k141_57_14 and k141_57_15 and k141_57_16) or (k141_57_14 and k141_57_15 and k141_57_17) or (k141_57_14 and k141_57_16 and k141_57_17) or (k141_57_14 and k141_57_15 and k141_57_16 and k141_57_17) | -
Phosphate transport in/out via three Na+ symporter | 3 Sodium [extracellular space] + Phosphate [extracellular space] => 3 Sodium [cytosol] + Phosphate [cytosol] | several | - | k141_29_13 | -
Inorganic diphosphatase (sodium translocation) | H2O [cytosol] + Sodium [cytosol] + Diphosphate [cytosol] => H+ [cytosol] + Sodium [extracellular space] + 2 Phosphate [cytosol] | several | - | k141_152_6 | -
Diphosphate transport in via ABC system | ATP [cytosol] + H2O [cytosol] + Diphosphate [extracellular space] => ADP [cytosol] + H+ [cytosol] + Phosphate [cytosol] + Diphosphate [cytosol] | several | - | k141_57_14 and k141_57_16 and k141_57_17 | -
Diphosphate transporter, | H+ [extracellular space] + Diphosphate [extracellular space] => H+ [cytosol] + Diphosphate [cytosol] | several | - | k141_25_34 | -
L-proline transport via ABC system | ATP [cytosol] + H2O [cytosol] + L-Proline [extracellular space] => ADP [cytosol] + H+ [cytosol] + Phosphate [cytosol] + L-Proline [cytosol] | several | - | k141_109_137 or k141_38_14 or k141_64_208 or (k141_27_6 and k141_27_7) or (k141_27_5 and k141_27_6 and k141_27_7) | -
Putrescine transport via ABC system | ATP [cytosol] + H2O [cytosol] + Putrescine [extracellular space] => ADP [cytosol] + H+ [cytosol] + Phosphate [cytosol] + Putrescine [cytosol] | several | 3.6.3.31 | k141_12_27 or (k141_12_25 and k141_12_27) or (k141_12_26 and k141_12_27) or (k141_12_24 and k141_12_25 and k141_12_27) or (k141_12_24 and k141_12_25 and k141_12_26 and k141_12_27) | -
Agmatine/putrescine antiporter (periplasm) | Agmatine [periplasm] + Putrescine [cytosol] <=> Agmatine [cytosol] + Putrescine [periplasm] | several | - | - | -
Raffinose transport in via proton symport | H+ [extracellular space] + Raffinose [extracellular space] => H+ [cytosol] + Raffinose [cytosol] | several | - | - | -
Riboflavin transport in via proton symport | H+ [extracellular space] + Riboflavin C17H20N4O6 [extracellular space] => H+ [cytosol] + Riboflavin C17H20N4O6 [cytosol] | several | - | k141_12_42 | -
SALCt | Salicylate [extracellular space] <=> Salicylate [cytosol] | several | - | - | -
L-serine transport via ABC system (periplasm) | ATP [cytosol] + H2O [cytosol] + L-Serine [periplasm] => ADP [cytosol] + H+ [cytosol] + Phosphate [cytosol] + L-Serine [cytosol] | several | - | k141_61_33 | -
Siderophore Mediated Iron Acquisition: Staphyloferrin A transport via ABC | ATP [cytosol] + H2O [cytosol] + Iron bound extracellular staphyloferrin B [extracellular space] => ADP [cytosol] + Fe2+ [cytosol] + H+ [cytosol] + Phosphate [cytosol] + Staphyloferrin B [cytosol] | several | - | k141_91_224 | -
STFRNBt | Staphyloferrin B [cytosol] => Staphyloferrin B [extracellular space] | several | - | - | -
Siderophore Mediated Iron Acquisition: Staphyloferrin B transport via ABC | ATP [cytosol] + H2O [cytosol] + Iron bound extracellular staphyloferrin A [extracellular space] => ADP [cytosol] + Fe2+ [cytosol] + H+ [cytosol] + Phosphate [cytosol] + Staphyloferrin A [cytosol] | several | - | k141_47_8 and k141_91_224 | -
Siderophore Mediated Iron Acquisition: Staphyloferrin A export | ATP [cytosol] + H2O [cytosol] + Staphyloferrin A [cytosol] => ADP [cytosol] + H+ [cytosol] + Phosphate [cytosol] + Staphyloferrin A [extracellular space] | several | - | k141_91_224 | -
Sulfate transport in via proton symport | H+ [extracellular space] + Sulfate [extracellular space] => H+ [cytosol] + Sulfate [cytosol] | several | - | k141_108_67 | -
Spermidine transport via ABC system | ATP [cytosol] + H2O [cytosol] + Spermidine [extracellular space] => ADP [cytosol] + H+ [cytosol] + Phosphate [cytosol] + Spermidine [cytosol] | several | 3.6.3.31 | k141_12_25 or k141_12_27 or (k141_12_25 and k141_12_27) or (k141_12_26 and k141_12_27) or (k141_12_24 and k141_12_25 and k141_12_27) or (k141_12_24 and k141_12_25 and k141_12_26 and k141_12_27) | -
Sulfate transport via ABC system | ATP [cytosol] + H2O [cytosol] + Sulfate [extracellular space] => ADP [cytosol] + H+ [cytosol] + Phosphate [cytosol] + Sulfate [cytosol] | several | 3.6.3.25 | k141_108_67 or k141_9_113 | -
Sulfur diffusion | Sulfur [extracellular space] <=> Sulfur [cytosol] | several | - | none (spontaneous) | -
D-tartrate transport (transport mechanism unknown - evidence from biolog data) | D-tartrate [extracellular space] <=> D-tartrate [cytosol] | several | - | - | -
Taurine transport via ABC system | ATP [cytosol] + H2O [cytosol] + Taurine [extracellular space] => ADP [cytosol] + H+ [cytosol] + Phosphate [cytosol] + Taurine [cytosol] | several | 3.6.3.36 | k141_139_32 or k141_61_86 | -
Thiamine transport via ABC system | ATP [cytosol] + H2O [cytosol] + Thiamin [extracellular space] => ADP [cytosol] + H+ [cytosol] + Phosphate [cytosol] + Thiamin [cytosol] | several | - | k141_138_7 | -
Urate permease | H+ [extracellular space] + Urate [extracellular space] => H+ [cytosol] + Urate [cytosol] | several | - | k141_128_121 or k141_48_85 | -
Uracil transport in via proton symport | H+ [extracellular space] + Uracil [extracellular space] => H+ [cytosol] + Uracil [cytosol] | several | - | k141_128_121 or k141_48_85 | -
L-valine transport via ABC system | ATP [cytosol] + H2O [cytosol] + L-Valine [extracellular space] => ADP [cytosol] + H+ [cytosol] + Phosphate [cytosol] + L-Valine [cytosol] | several | - | k141_109_137 or k141_38_14 or k141_64_208 or k141_9_115 | -
Xanthine transport in via proton symport | H+ [extracellular space] + Xanthine [extracellular space] => H+ [cytosol] + Xanthine [cytosol] | several | - | k141_128_121 or k141_48_85 | -
Xylotriose ABC transport | ATP [cytosol] + H2O [cytosol] + Xylotriose [extracellular space] => ADP [cytosol] + H+ [cytosol] + Phosphate [cytosol] + Xylotriose [cytosol] | several | - | k141_49_30 | -
Oligo-xylan ABC transport | ATP [cytosol] + H2O [cytosol] + Xylan (4 backbone units, 1 glcur side chain) [extracellular space] => ADP [cytosol] + H+ [cytosol] + Phosphate [cytosol] + Xylan (4 backbone units, 1 glcur side chain) [cytosol] | several | - | k141_49_30 | -
Xylobiose ABC transport | ATP [cytosol] + H2O [cytosol] + Xylobiose [extracellular space] => ADP [cytosol] + H+ [cytosol] + Phosphate [cytosol] + Xylobiose [cytosol] | several | - | k141_49_30 | -
D-xylose transport via ABC system | ATP [cytosol] + H2O [cytosol] + D-Xylose [extracellular space] => ADP [cytosol] + H+ [cytosol] + Phosphate [cytosol] + D-Xylose [cytosol] | several | - | k141_49_30 or k141_75_27 | -
D-xylose transport in via proton symport | H+ [extracellular space] + D-Xylose [extracellular space] => H+ [cytosol] + D-Xylose [cytosol] | several | - | k141_109_104 or k141_86_66 | -
Zinc transport via ABC system | ATP [cytosol] + H2O [cytosol] + Zinc [extracellular space] => ADP [cytosol] + H+ [cytosol] + Phosphate [cytosol] + Zinc [cytosol] | several | 3.6.3.5 | k141_109_126 or k141_53_9 or k141_83_89 or k141_86_142 or (k141_37_53 and k141_53_9) | -
Facilitated diffusion | Folate [extracellular space] => Folate [cytosol] | several | - | k141_12_42 | -
Acetoin transport via ABC system | R Acetoin [extracellular space] + ATP [cytosol] + H2O [cytosol] => R Acetoin [cytosol] + ADP [cytosol] + H+ [cytosol] + Phosphate [cytosol] | several | - | k141_139_24 or (k141_128_113 and k141_12_42) | -
Acetoin efflux  via ABC system | R Acetoin [cytosol] + ATP [cytosol] + H2O [cytosol] => R Acetoin [extracellular space] + ADP [cytosol] + H+ [cytosol] + Phosphate [cytosol] | several | - | k141_128_113 and k141_12_42 | -
Cobalt (Co+2) transport via diffusion (extracellular to cytoplasm) | Co2+ [cytosol] <=> Co2+ [extracellular space] | several | - | k141_152_2 or k141_33_19 | -
Cobalt transport via ABC system | ATP [cytosol] + Co2+ [extracellular space] + H2O [cytosol] => ADP [cytosol] + Co2+ [cytosol] + H+ [cytosol] + Phosphate [cytosol] | several | - | k141_38_14 or k141_61_86 or k141_76_15 or k141_86_142 | -
Copper transport via ABC system | ATP [cytosol] + Copper [extracellular space] + H2O [cytosol] => ADP [cytosol] + Copper [cytosol] + H+ [cytosol] + Phosphate [cytosol] | several | 3.6.3.4 | k141_61_139 | -
Copper export via ATPase | ATP [cytosol] + Copper [cytosol] + H2O [cytosol] => ADP [cytosol] + Copper [extracellular space] + H+ [cytosol] + Phosphate [cytosol] | several | 3.6.3.4 | k141_61_139 | -
LACLt2 | L-Lactate [extracellular space] <=> L-Lactate [cytosol] | several | - | k141_49_57 | -
Malate HNa lactate antiporter | 2 H+ [extracellular space] + L-Lactate [cytosol] + L-Malate [extracellular space] + Sodium [cytosol] => 2 H+ [cytosol] + L-Lactate [extracellular space] + L-Malate [cytosol] + Sodium [extracellular space] | several | - | k141_112_107 | -
D-methionine transport via ABC system | ATP [cytosol] + H2O [cytosol] + D-Methionine [extracellular space] => ADP [cytosol] + H+ [cytosol] + D-Methionine [cytosol] + Phosphate [cytosol] | several | - | k141_139_24 or k141_152_11 or k141_27_7 or k141_49_135 or (k141_109_137 and k141_27_6) | -
Methionine antiporter | H+ [extracellular space] + D-Methionine [cytosol] => H+ [cytosol] + D-Methionine [extracellular space] | several | - | k141_12_4 | -
Magnesium transport via ABC system | ATP [cytosol] + H2O [cytosol] + Magnesium [extracellular space] => ADP [cytosol] + H+ [cytosol] + Magnesium [cytosol] + Phosphate [cytosol] | several | 3.6.3.2 | k141_152_2 or k141_64_295 | -
Magnesium transport in/out via permease (no H+) | Magnesium [cytosol] <=> Magnesium [extracellular space] | several | - | k141_152_2 or k141_17_15 or k141_33_19 or k141_48_73 | -
Manganese transport via ABC system | ATP [cytosol] + H2O [cytosol] + Manganese [extracellular space] => ADP [cytosol] + H+ [cytosol] + Manganese [cytosol] + Phosphate [cytosol] | several | 3.6.3.35 | k141_138_7 or k141_53_9 or (k141_37_53 and k141_53_9) | -
Mn2t | 2 H+ [extracellular space] + Manganese [cytosol] => 2 H+ [cytosol] + Manganese [extracellular space] | several | - | k141_118_59 | -
Manganese transport in via proton symport | H+ [extracellular space] + Manganese [extracellular space] => H+ [cytosol] + Manganese [cytosol] | several | - | k141_118_59 | -
Molybdate transport via ABC system | ATP [cytosol] + H2O [cytosol] + Molybdate [extracellular space] => ADP [cytosol] + H+ [cytosol] + Molybdate [cytosol] + Phosphate [cytosol] | several | 3.6.3.29 | k141_122_2 or k141_123_21 | -
T06232b | ATP [cytosol] + H2O [cytosol] + Molybdate [cytosol] => ADP [cytosol] + H+ [cytosol] + Molybdate [extracellular space] + Phosphate [cytosol] | several | 3.6.3.29 | k141_122_2 | -
Nickel transport via ABC system | ATP [cytosol] + H2O [cytosol] + Nickel [extracellular space] => ADP [cytosol] + H+ [cytosol] + Nickel [cytosol] + Phosphate [cytosol] | several | 3.6.3.24 | k141_61_59 | -
Nickel transport in/out via permease(noH+) | Nickel [cytosol] <=> Nickel [extracellular space] | several | - | k141_33_19 | -
D-ribose transport via ABC system | ATP [cytosol] + H2O [cytosol] + D-Ribose [extracellular space] => ADP [cytosol] + H+ [cytosol] + Phosphate [cytosol] + D-Ribose [cytosol] | several | 3.6.3.17 | k141_152_11 or k141_75_27 | -
D ribose transport out via ABC system | ATP [cytosol] + H2O [cytosol] + D-Ribose [cytosol] => ADP [cytosol] + H+ [cytosol] + Phosphate [cytosol] + D-Ribose [extracellular space] | several | - | k141_152_11 | -

Genes: k141_139_24, k141_128_113, k141_12_42, k141_109_137, k141_38_14, k141_64_208, k141_9_115, k141_86_66, k141_62_7, k141_121_56, k141_9_113, k141_29_26, k141_19_50, k141_83_89, k141_27_7, k141_49_135, k141_9_114, k141_152_2, k141_33_19, k141_61_86, k141_76_15, k141_86_142, k141_9_13, k141_61_139, k141_48_82, k141_122_2, k141_50_10, k141_91_223, k141_91_224, k141_47_8, k141_12_27, k141_47_9, k141_53_9, k141_15_18, k141_49_90, k141_142_90, k141_112_156, k141_154_33, k141_154_36, k141_109_104, k141_109_115, k141_49_43, k141_27_6, k141_27_5, k141_61_33, k141_49_30, k141_138_7, k141_75_3, k141_64_257, k141_119_38, k141_119_18, k141_52_1, k141_52_2, k141_52_3, k141_48_71, k141_49_57, k141_38_28, k141_112_107, k141_152_11, k141_12_4, k141_64_295, k141_17_15, k141_48_73, k141_37_53, k141_118_59, k141_123_21, k141_61_117, k141_61_119, k141_61_120, k141_61_121, k141_25_3, k141_148_7, k141_146_21, k141_56_6, k141_75_8, k141_61_59, k141_25_34, k141_57_14, k141_57_15, k141_57_16, k141_57_17, k141_29_13, k141_152_6, k141_12_25, k141_12_26, k141_12_24, k141_75_27, k141_108_67, k141_139_32, k141_128_121, k141_48_85, k141_109_126

Subsystem: Transport